Folate biosynthesis in Lactiplantibacillus plantarum
Subsystem of Lactobacillus plantarum strain AG30 (Tjmoutinho/Lactobacillus), a genome-scale metabolic model of Lactiplantibacillus plantarum. It holds 10 reactions and 8 genes.
The model file names no subsystems; reactions are grouped by the subsystem or pathway that their identifiers have in BiGG, VMH, KEGG or MetaCyc, so a group may be only a fragment of its pathway.

1. 2-amino-4-hydroxy-6-(D-erythro-1,2,3-trihydroxypropyl)-7,8-dihydropteridine glycolaldehyde-lyase, EC 4.1.2.25
   Dihydroneopterin <=> Glycolaldehyde + 6-hydroxymethyl dihydropterin  (cytosol)
   Genes: 1590_._141_._peg_._1987

2. ATP:2-amino-4-hydroxy-6-hydroxymethyl-7,8-dihydropteridine 6'-pyrophosphotransferase, EC 2.7.6.3
   ATP + 6-hydroxymethyl dihydropterin <=> AMP + H+ + 2-Amino-4-hydroxy-6-hydroxymethyl-7-8-dihydropteridinediphosphate  (cytosol)
   Genes: 1590_._141_._peg_._1988

3. 2-amino-4-hydroxy-6-hydroxymethyl-7,8-dihydropteridine-diphosphate:4-aminobenzoate 2-amino-4-hydroxydihydropteridine-6-methenyltransferase, EC 2.5.1.15
   ABEE + 2-Amino-4-hydroxy-6-hydroxymethyl-7-8-dihydropteridinediphosphate => PPi + H+ + Dihydropteroate  (cytosol)
   Genes: 1590_._141_._peg_._1992 or 1590_._141_._peg_._212

4. 2-amino-4-hydroxy-6-hydroxymethyl-7,8-dihydropteridine:4-aminobenzoate 2-amino-4-hydroxydihydropteridine-6-methenyltransferase, EC 2.5.1.15
   ABEE + 6-hydroxymethyl dihydropterin <=> H2O + Dihydropteroate  (cytosol)
   Genes: 1590_._141_._peg_._1992 or 1590_._141_._peg_._212

5. 7,8-dihydropteroate:L-glutamate ligase (ADP-forming), EC 6.3.2.12, 6.3.2.17
   ATP + L-Glutamate + Dihydropteroate => ADP + Phosphate + H+ + Dihydrofolate  (cytosol)
   Genes: (1590_._141_._peg_._1990 or 1590_._141_._peg_._2882) and (1590_._141_._peg_._1990 or 1590_._141_._peg_._2882)

6. GTP 8,9-hydrolase, EC 3.5.4.16
   H2O + GTP => Formamidopyrimidine nucleoside triphosphate  (cytosol)
   Genes: 1590_._141_._peg_._1989 or 1590_._141_._peg_._1964

7. formamidopyrimidine nucleoside triphosphate amidohydrolase, EC 3.5.4.16
   H2O + Formamidopyrimidine nucleoside triphosphate <=> Formate + H+ + 2,5-Diaminopyrimidine nucleoside triphosphate  (cytosol)
   Genes: 1590_._141_._peg_._1989 or 1590_._141_._peg_._1964

8. 2,5-Diaminopyrimidine nucleoside triphosphate mutase, EC 3.5.4.16
   2,5-Diaminopyrimidine nucleoside triphosphate <=> 2,5-Diamino-6-(5'-triphosphoryl-3',4'-trihydroxy-2'-oxopentyl)- amino-4-oxopyrimidine  (cytosol)
   Genes: 1590_._141_._peg_._1989 or 1590_._141_._peg_._1964

9. 2-Amino-4-hydroxy-6-(erythro-1,2,3-trihydroxypropyl) dihydropteridine triphosphate hydrolase, EC 3.5.4.16
   2,5-Diamino-6-(5'-triphosphoryl-3',4'-trihydroxy-2'-oxopentyl)- amino-4-oxopyrimidine => H2O + 7,8-Dihydroneopterin 3'-triphosphate  (cytosol)
   Genes: 1590_._141_._peg_._1989 or 1590_._141_._peg_._1964

10. Tetrahydrofolate:L-glutamate gamma-ligase (ADP-forming), EC 6.3.2.17
   ATP + L-Glutamate + Tetrahydrofolate => ADP + Phosphate + H+ + THF-L-glutamate  (cytosol)
   Genes: (1590_._141_._peg_._1990 or 1590_._141_._peg_._2882) and (1590_._141_._peg_._1990 or 1590_._141_._peg_._2882)